blankName (saracardoso/Metabolic_Models): Chondroitin sulfate degradation
Organism: Homo sapiens
44 reactions and 17 genes.

- chondroitin sulfate A (GalNAc4S-GlcA) proteoglycan + H2O => [protein]-L-serine + chondroitin sulfate A (GalNAc4S-GlcA), free chain in the lysosome. MAR07501, no gene assigned. MetaNetX MNXR96921.
- chondroitin sulfate A (GalNAc4S-GlcA), free chain + H2O => chondroitin sulfate A (GalNAc4S-GlcA), degradation product 1 + H+ + sulfate in the lysosome. MAR07502 (EC 3.1.6.12), encoded by ARSB. MetaNetX MNXR104179.
- chondroitin sulfate A (GalNAc4S-GlcA), degradation product 1 + H2O => chondroitin sulfate A (GalNAc4S-GlcA), degradation product 2 + N-acetylgalactosamine in the lysosome. MAR07504 (EC 3.2.1.52), encoded by HEXB or HEXD or HEXA. MetaNetX MNXR101819.
- chondroitin sulfate A (GalNAc4S-GlcA), degradation product 2 + H2O => chondroitin sulfate A (GalNAc4S-GlcA), degradation product 3 + glucuronate in the lysosome. MAR07505 (EC 3.2.1.31), encoded by KL or GUSB. MetaNetX MNXR100158.
- chondroitin sulfate A (GalNAc4S-GlcA), degradation product 3 + H2O => chondroitin sulfate A (GalNAc4S-GlcA), degradation product 4 + H+ + sulfate in the lysosome. MAR07506 (EC 3.1.6.12), encoded by ARSB. MetaNetX MNXR104180.
- chondroitin sulfate A (GalNAc4S-GlcA), degradation product 4 + H2O => chondroitin sulfate A (GalNAc4S-GlcA), degradation product 5 + N-acetylgalactosamine in the lysosome. MAR07507 (EC 3.2.1.35, 3.2.1.52), encoded by HEXB or HYAL2 or HYAL4 or SPAM1 or HYAL1 or HEXD or HYAL3 or HEXA. MetaNetX MNXR101828.
- chondroitin sulfate A (GalNAc4S-GlcA), degradation product 5 + 4 H2O => D-xylose + 2 galactose + glucuronate + H+ + sulfate in the lysosome. MAR07508, no gene assigned. MetaNetX MNXR101072.
- chondroitin sulfate A (GalNAc4S-GlcA), free chain + 2 H2O => chondroitin sulfate A (GalNAc4S-GlcA), degradation product 2 + H+ + N-acetylgalactosamine + sulfate in the lysosome. MAR07503 (EC 3.2.1.35, 3.2.1.52), encoded by HEXB or HYAL2 or HYAL4 or SPAM1 or HYAL1 or HEXD or HYAL3 or HEXA. MetaNetX MNXR101846. Closed in the default model.
- chondroitin sulfate B - dermatan sulfate (IdoA2S-GalNAc4S) proteoglycan + H2O => [protein]-L-serine + chondroitin sulfate B - dermatan sulfate (IdoA2S-GalNAc4S), free chain in the lysosome. MAR07513, no gene assigned. MetaNetX MNXR96922.
- chondroitin sulfate B - dermatan sulfate (IdoA2S-GalNAc4S), free chain + H2O => chondroitin sulfate B - dermatan sulfate (IdoA2S-GalNAc4S), degradation product 1 + H+ + sulfate in the lysosome. MAR07514 (EC 3.1.6.12), encoded by ARSB. MetaNetX MNXR104181.
- chondroitin sulfate B - dermatan sulfate (IdoA2S-GalNAc4S), degradation product 1 + H2O => chondroitin sulfate B - dermatan sulfate (IdoA2S-GalNAc4S), degradation product 2 + N-acetylgalactosamine in the lysosome. MAR07516 (EC 3.2.1.52), encoded by HEXB or HEXD or HEXA. MetaNetX MNXR101829.
- chondroitin sulfate B - dermatan sulfate (IdoA2S-GalNAc4S), degradation product 2 + H2O => chondroitin sulfate B - dermatan sulfate (IdoA2S-GalNAc4S), degradation product 3 + H+ + sulfate in the lysosome. MAR07517 (EC 3.1.6.13), encoded by IDS. MetaNetX MNXR104161.
- chondroitin sulfate B - dermatan sulfate (IdoA2S-GalNAc4S), degradation product 3 + H2O => chondroitin sulfate A (GalNAc4S-GlcA), degradation product 3 + L-iduronic acid in the lysosome. MAR07518 (EC 3.2.1.76), encoded by IDUA. MetaNetX MNXR100800.
- chondroitin sulfate B - dermatan sulfate (IdoA2S-GalNAc4S), free chain + 2 H2O => chondroitin sulfate B - dermatan sulfate (IdoA2S-GalNAc4S), degradation product 2 + H+ + N-acetylgalactosamine + sulfate in the lysosome. MAR07515 (EC 3.2.1.35, 3.2.1.52), encoded by HEXB or HYAL2 or HYAL4 or SPAM1 or HYAL1 or HEXD or HYAL3 or HEXA. MetaNetX MNXR101850. Closed in the default model.
- chondroitin sulfate C (GalNAc6S-GlcA) proteoglycan + H2O => [protein]-L-serine + chondroitin sulfate C (GalNAc6S-GlcA), free chain in the lysosome. MAR07525, no gene assigned. MetaNetX MNXR96923.
- chondroitin sulfate C (GalNAc6S-GlcA), free chain + H2O => chondroitin sulfate C (GalNAc6S-GlcA), degradation product 1 + H+ + sulfate in the lysosome. MAR07526 (EC 3.1.6.4, 3.2.1.18, 3.2.1.23, 3.4.16.5), encoded by CTSA and GALNS and GLB1 and NEU1. MetaNetX MNXR104229.
- chondroitin sulfate C (GalNAc6S-GlcA), degradation product 1 + H2O => chondroitin sulfate C (GalNAc6S-GlcA), degradation product 2 + N-acetylgalactosamine in the lysosome. MAR07528 (EC 3.2.1.52), encoded by HEXB or HEXD or HEXA. MetaNetX MNXR101830.
- chondroitin sulfate C (GalNAc6S-GlcA), degradation product 2 + H2O => chondroitin sulfate C (GalNAc6S-GlcA), degradation product 3 + glucuronate in the lysosome. MAR07529 (EC 3.2.1.31), encoded by KL or GUSB. MetaNetX MNXR100159.
- chondroitin sulfate C (GalNAc6S-GlcA), degradation product 3 + H2O => chondroitin sulfate C (GalNAc6S-GlcA), degradation product 4 + H+ + sulfate in the lysosome. MAR07530 (EC 3.1.6.4, 3.2.1.18, 3.2.1.23, 3.4.16.5), encoded by CTSA and GALNS and GLB1 and NEU1. MetaNetX MNXR104230.
- chondroitin sulfate C (GalNAc6S-GlcA), degradation product 4 + H2O => chondroitin sulfate C (GalNAc6S-GlcA), degradation product 5 + N-acetylgalactosamine in the lysosome. MAR07532 (EC 3.2.1.52), encoded by HEXB or HEXD or HEXA. MetaNetX MNXR101831.
- chondroitin sulfate C (GalNAc6S-GlcA), degradation product 5 + 4 H2O => D-xylose + 2 galactose + glucuronate + H+ + sulfate in the lysosome. MAR07533, no gene assigned. MetaNetX MNXR101073.
- chondroitin sulfate C (GalNAc6S-GlcA), degradation product 3 + 2 H2O => chondroitin sulfate C (GalNAc6S-GlcA), degradation product 5 + H+ + N-acetylgalactosamine + sulfate in the lysosome. MAR07531 (EC 3.2.1.52), encoded by HEXB or HEXD or HEXA. MetaNetX MNXR101852.
- chondroitin sulfate C (GalNAc6S-GlcA), free chain + 2 H2O => chondroitin sulfate C (GalNAc6S-GlcA), degradation product 2 + H+ + N-acetylgalactosamine + sulfate in the lysosome. MAR07527 (EC 3.2.1.52), encoded by HEXB or HEXD or HEXA. MetaNetX MNXR101851.
- chondroitin sulfate D (GlcNAc6S-GlcA2S) proteoglycan + H2O => [protein]-L-serine + chondroitin sulfate D (GlcNAc6S-GlcA2S), free chain in the lysosome. MAR07541, no gene assigned. MetaNetX MNXR96924.
- chondroitin sulfate D (GlcNAc6S-GlcA2S), free chain + H2O => chondroitin sulfate D (GlcNAc6S-GlcA2S), degradation product 1 + H+ + sulfate in the lysosome. MAR07542 (EC 3.1.6.4, 3.2.1.18, 3.2.1.23, 3.4.16.5), encoded by CTSA and GALNS and GLB1 and NEU1. MetaNetX MNXR104231.
- chondroitin sulfate D (GlcNAc6S-GlcA2S), degradation product 1 + H2O => chondroitin sulfate D (GlcNAc6S-GlcA2S), degradation product 2 + N-acetylgalactosamine in the lysosome. MAR07544 (EC 3.2.1.52), encoded by HEXB or HEXD or HEXA. MetaNetX MNXR101832.
- chondroitin sulfate D (GlcNAc6S-GlcA2S), degradation product 2 + H2O => chondroitin sulfate D (GlcNAc6S-GlcA2S), degradation product 3 + H+ + sulfate in the lysosome. MAR07545, no gene assigned. MetaNetX MNXR104162.
- chondroitin sulfate D (GlcNAc6S-GlcA2S), degradation product 3 + H2O => chondroitin sulfate D (GlcNAc6S-GlcA2S), degradation product 4 + glucuronate in the lysosome. MAR07546 (EC 3.2.1.31), encoded by KL or GUSB. MetaNetX MNXR100160.
- chondroitin sulfate D (GlcNAc6S-GlcA2S), degradation product 4 + H2O => chondroitin sulfate D (GlcNAc6S-GlcA2S), degradation product 5 + H+ + sulfate in the lysosome. MAR07547 (EC 3.1.6.4, 3.2.1.18, 3.2.1.23, 3.4.16.5), encoded by CTSA and GALNS and GLB1 and NEU1. MetaNetX MNXR104232.
- chondroitin sulfate D (GlcNAc6S-GlcA2S), degradation product 5 + H2O => chondroitin sulfate D (GlcNAc6S-GlcA2S), degradation product 6 + N-acetylgalactosamine in the lysosome. MAR07549 (EC 3.2.1.52), encoded by HEXB or HEXD or HEXA. MetaNetX MNXR101833.
- chondroitin sulfate D (GlcNAc6S-GlcA2S), degradation product 6 + H2O => chondroitin sulfate C (GalNAc6S-GlcA), degradation product 5 + H+ + sulfate in the lysosome. MAR07550, no gene assigned. MetaNetX MNXR104163.
- chondroitin sulfate D (GlcNAc6S-GlcA2S), degradation product 4 + 2 H2O => chondroitin sulfate D (GlcNAc6S-GlcA2S), degradation product 6 + H+ + N-acetylgalactosamine + sulfate in the lysosome. MAR07548 (EC 3.2.1.52), encoded by HEXB or HEXD or HEXA. MetaNetX MNXR101854.
- chondroitin sulfate D (GlcNAc6S-GlcA2S), free chain + 2 H2O => chondroitin sulfate D (GlcNAc6S-GlcA2S), degradation product 2 + H+ + N-acetylgalactosamine + sulfate in the lysosome. MAR07543 (EC 3.2.1.52), encoded by HEXB or HEXD or HEXA. MetaNetX MNXR101853.
- chondroitin sulfate E (GalNAc4,6diS-GlcA) proteoglycan + H2O => [protein]-L-serine + chondroitin sulfate E (GalNAc4,6diS-GlcA), free chain in the lysosome. MAR07557, no gene assigned. MetaNetX MNXR96925.
- chondroitin sulfate E (GalNAc4,6diS-GlcA), free chain + H2O => chondroitin sulfate E (GalNAc4,6diS-GlcA), degradation product 1 + H+ + sulfate in the lysosome. MAR07558 (EC 3.1.6.12), encoded by ARSB. MetaNetX MNXR104182.
- chondroitin sulfate E (GalNAc4,6diS-GlcA), degradation product 1 + H2O => chondroitin sulfate E (GalNAc4,6diS-GlcA), degradation product 2 + H+ + sulfate in the lysosome. MAR07560 (EC 3.1.6.4, 3.2.1.18, 3.2.1.23, 3.4.16.5), encoded by CTSA and GALNS and GLB1 and NEU1. MetaNetX MNXR104233.
- chondroitin sulfate E (GalNAc4,6diS-GlcA), degradation product 2 + H2O => chondroitin sulfate E (GalNAc4,6diS-GlcA), degradation product 3 + N-acetylgalactosamine in the lysosome. MAR07561 (EC 3.2.1.52), encoded by HEXB or HEXD or HEXA. MetaNetX MNXR101834.
- chondroitin sulfate E (GalNAc4,6diS-GlcA), degradation product 3 + H2O => chondroitin sulfate E (GalNAc4,6diS-GlcA), degradation product 4 + glucuronate in the lysosome. MAR07562 (EC 3.2.1.31), encoded by KL or GUSB. MetaNetX MNXR100161.
- chondroitin sulfate E (GalNAc4,6diS-GlcA), degradation product 4 + 3 H2O => chondroitin sulfate E (GalNAc4,6diS-GlcA), degradation product 7 + 2 H+ + N-acetylgalactosamine + 2 sulfate in the lysosome. MAR07563 (EC 3.2.1.52), encoded by HEXB or HEXD or HEXA. MetaNetX MNXR101856.
- chondroitin sulfate E (GalNAc4,6diS-GlcA), degradation product 7 + 5 H2O => D-xylose + 2 galactose + glucuronate + 2 H+ + 2 sulfate in the lysosome. MAR07567, no gene assigned. MetaNetX MNXR101074.
- chondroitin sulfate E (GalNAc4,6diS-GlcA), degradation product 4 + H2O => chondroitin sulfate E (GalNAc4,6diS-GlcA), degradation product 5 + H+ + sulfate in the lysosome. MAR07564 (EC 3.1.6.12), encoded by ARSB. MetaNetX MNXR104183.
- chondroitin sulfate E (GalNAc4,6diS-GlcA), degradation product 5 + H2O => chondroitin sulfate E (GalNAc4,6diS-GlcA), degradation product 6 + H+ + sulfate in the lysosome. MAR07565 (EC 3.4.16.5, 3.2.1.35, 3.1.6.4, 3.2.1.23), encoded by CTSA or HYAL2 or HYAL4 or SPAM1 or HYAL1 or GALNS or GLB1 or HYAL3. MetaNetX MNXR104234.
- chondroitin sulfate E (GalNAc4,6diS-GlcA), degradation product 6 + H2O => chondroitin sulfate E (GalNAc4,6diS-GlcA), degradation product 7 + N-acetylgalactosamine in the lysosome. MAR07566 (EC 3.2.1.52), encoded by HEXB or HEXD or HEXA. MetaNetX MNXR101835.
- chondroitin sulfate E (GalNAc4,6diS-GlcA), free chain + 3 H2O => chondroitin sulfate E (GalNAc4,6diS-GlcA), degradation product 3 + 2 H+ + N-acetylgalactosamine + 2 sulfate in the lysosome. MAR07559 (EC 3.2.1.35, 3.2.1.52), encoded by HEXB or HYAL2 or HYAL4 or SPAM1 or HYAL1 or HEXD or HYAL3 or HEXA. MetaNetX MNXR101855. Closed in the default model.